One subsystem of AGORA2 Streptococcus agalactiae LMG 15081, a genome-scale metabolic model of Streptococcus agalactiae LMG 15081, version 2.01: 34 reactions and 47 genes.

reaction | equation | compartment | EC | gene rule | PMID
6-phospho-beta-glucosidase | H2O + Salicin 6-phosphate -> 2-(Hydroxymethyl)phenol + D-Glucose 6-phosphate | cytosol | 3.2.1.86 | SAG0081_RS114080 or SAG0081_RS117780 or WP_000989485.1 or WP_000215675.1 | -
alpha-D-Glucose 6-phosphate ketol-isomerase | D-Glucose 6-phosphate <-> beta-D-glucose 6-phosphate | cytosol | 5.3.1.9 | QOR44_RS02235 [WP_000148892.1] or SAG0081_RS119720 | -
beta-D-Glucose 6-phosphate ketol-isomerase | beta-D-glucose 6-phosphate <-> D-Fructose 6-phosphate | cytosol | 5.3.1.9 | SAG0081_RS119720 or QOR44_RS02235 [WP_000148892.1] | -
Phosphofructokinase | ATP + D-Fructose 6-phosphate -> ADP + D-Fructose 1,6-bisphosphate + H+ | cytosol | 2.7.1.11 | 1105272.3.664_22.peg | -
Fructose-Bisphosphate Aldolase | D-Fructose 1,6-bisphosphate <-> Dihydroxyacetone phosphate + Glyceraldehyde 3-phosphate | cytosol | 4.1.2.13 | 1105272.3.874_5.peg | -
Triose-Phosphate Isomerase | Dihydroxyacetone phosphate <-> Glyceraldehyde 3-phosphate | cytosol | 5.3.1.1 | 1105272.3.515_45.peg | -
glyceraldehyde-3-phosphate dehydrogenase (NADP+) irreversible | Glyceraldehyde 3-phosphate + H2O + NADP+ -> 3-Phospho-D-glycerate + 2 H+ + NADPH | cytosol | - | SAG0081_RS117630 | -
Phosphoglycerate Kinase | 3-Phospho-D-glycerate + ATP <-> 3-Phospho-D-glyceroyl phosphate + ADP | cytosol | 2.7.2.3 | 1105272.3.2014_30.peg | -
Glyceraldehyde-3-Phosphate Dehydrogenase | Glyceraldehyde 3-phosphate + NAD+ + phosphate <-> 3-Phospho-D-glyceroyl phosphate + H+ + NADH | cytosol | 1.2.1.12, 1.2.1.59 | - | -
D-Glyceraldehyde-3-phosphate:NADP+ oxidoreductase(phosphorylating) | Glyceraldehyde 3-phosphate + NADP+ + phosphate <-> 3-Phospho-D-glyceroyl phosphate + H+ + NADPH | cytosol | 1.2.1.13, 1.2.1.59 | 1105272.3.575_12.peg | -
Phosphoglycerate Mutase | D-Glycerate 2-phosphate <-> 3-Phospho-D-glycerate | cytosol | 5.4.2.1, 5.4.2.11, 5.4.2.12 | 1105272.3.516_33.peg | -
Fructose-Bisphosphatase | D-Fructose 1,6-bisphosphate + H2O -> D-Fructose 6-phosphate + phosphate | cytosol | 3.1.3.11 | 1105272.3.45_9.peg | -
Glucose-6-Phosphate Isomerase | D-Glucose 6-phosphate <-> D-Fructose 6-phosphate | cytosol | 5.3.1.9 | 1105272.3.145_27.peg | -
Phosphoglucomutase | D-Glucose 1-phosphate <-> D-Glucose 6-phosphate | cytosol | 5.4.2.2, 5.4.2.5, 5.4.2.8 | WP_000222544.1 or WP_001106854.1 or SAG0081_RS116625 | -
Salicin 6 phosphate glucohydrolase | H2O + Salicin 6-phosphate -> 2-(Hydroxymethyl)phenol + beta-D-glucose 6-phosphate | cytosol | 3.2.1.86 | (SAG0081_RS114080 or WP_000989485.1 or WP_000215675.1 or SAG0081_RS117780) or (SAG0081_RS117780 or WP_000989485.1 or WP_000215675.1 or SAG0081_RS114080) | -
Arbutin 6-phosphate glucohydrolase | Arbutin 6-phosphate + H2O -> D-Glucose 6-phosphate + Hydroquinone | cytosol | 3.2.1.86 | WP_000989485.1 or WP_000215675.1 or SAG0081_RS117780 or SAG0081_RS114080 | -
Arbutin 6-phosphate glucohydrolase | Arbutin 6-phosphate + H2O -> beta-D-glucose 6-phosphate + Hydroquinone | cytosol | 3.2.1.86 | (WP_000989485.1 or SAG0081_RS117780 or WP_000215675.1 or SAG0081_RS114080) or (WP_000215675.1 or WP_000989485.1 or SAG0081_RS117780 or SAG0081_RS114080) | -
alcohol dehydrogenase (ethanol) | Ethanol + NAD+ <-> Acetaldehyde + H+ + NADH | cytosol | 1.1.1.1, 1.1.1.71 | (QOR44_RS07990 [WP_001200719.1] or SAG0081_RS118755) or (SAG0081_RS118755 or QOR44_RS07990 [WP_001200719.1]) | -
Aldehyde Dehydrogenase (Acetaldehyde, NAD) | Acetaldehyde + H2O + NAD+ -> Acetate + 2 H+ + NADH | cytosol | 1.2.1.3, 1.2.1.5 | WP_000323650.1 | -
Acetyl Coenzyme A Synthetase | Acetate + ATP + CoA -> Acetyl-CoA + AMP + Diphosphate | cytosol | 6.2.1.1 | - | -
pyruvate dehydrogenase (dihydrolipoamide) reversible | S-Acetyldihydrolipoamide + CoA <-> Acetyl-CoA + dihydrolipoamide | cytosol | 2.3.1.12 | SAG0081_RS117360 | -
pyruvate dehydrogenase (dihydrolipoamide dehydrogenase) | dihydrolipoamide + NAD+ -> H+ + lipoamide + NADH | cytosol | 1.8.1.4 | SAG0081_RS117355 or SAG0081_RS116280 | -
aldehyde dehydrogenase D glyceraldehyde NAD | D-Glyceraldehyde + H2O + NAD+ -> D-glycerate + 2 H+ + NADH | cytosol | - | WP_000323650.1 | -
6-phospho-beta-glucosidase | 6-Phospho-beta-D-glucosyl-(1,4)-D-glucose + H2O -> D-Glucose 6-phosphate + D-glucose | cytosol | 3.2.1.86 | (WP_000989485.1 or WP_000215675.1 or SAG0081_RS117780 or SAG0081_RS114080) or (WP_000215675.1 or WP_000989485.1 or SAG0081_RS117780 or SAG0081_RS114080) | -
aldose 1-epimerase (glucose), reversible | beta D-glucose <-> D-glucose | cytosol | 5.1.3.3 | QOR44_RS02455 [WP_000119699.1] or SAG0081_RS119855 | -
Hexokinase (D-Glucose:ATP) | ATP + D-glucose -> ADP + D-Glucose 6-phosphate + H+ | cytosol | 2.7.1.1, 2.7.1.2 | QOR44_RS02610 [WP_000038547.1] or SAG0081_RS120005 | -
Enolase | D-Glycerate 2-phosphate <-> H2O + Phosphoenolpyruvate | cytosol | 4.2.1.11 | 1105272.3.390_3.peg | -
Pyruvate Kinase | ADP + H+ + Phosphoenolpyruvate -> ATP + Pyruvate | cytosol | 2.7.1.40 | 1105272.3.665_36.peg | -
L-Lactate Dehydrogenase | L-lactate + NAD+ <-> H+ + NADH + Pyruvate | cytosol | 1.1.1.27 | (SAG0081_RS117115 or SAG0081_RS116205 or WP_017646391.1 or WP_000197049.1) or (WP_017646391.1 or SAG0081_RS116205 or SAG0081_RS117115 or WP_000197049.1) | -
Pyruvate,phosphate dikinase. | ATP + phosphate + Pyruvate -> AMP + H+ + Phosphoenolpyruvate + Diphosphate | cytosol | 2.7.9.1 | SAG0081_RS111995 or WP_000448272.1 | -
fructose-1-phosphate kinase | ATP + D-Fructose 1-phosphate -> ADP + D-Fructose 1,6-bisphosphate + H+ | cytosol | 2.7.1.56 | (WP_000604238.1 or WP_000604309.1 or SAG0081_RS111270 or SAG0081_RS113850) and (SAG0081_RS113445 or WP_000640758.1) | -
glucose-1-phosphate adenylyltransferase | ATP + D-Glucose 1-phosphate + H+ -> ADP alpha-D-glucoside(2-) + Diphosphate | cytosol | 2.7.7.27 | (SAG0081_RS117485 or QOR44_RS04090 [WP_000787289.1]) and SAG0081_RS117480 | -
ATPD-glucose 6-phosphotransferase | ATP + beta D-glucose -> ADP + beta-D-glucose 6-phosphate + H+ | cytosol | 2.7.1.1 | SAG0081_RS120005 or QOR44_RS02610 [WP_000038547.1] | -
Phosphofructokinase | ATP + D-Tagatose 6-phosphate -> ADP + H+ + D-Tagatose 1,6-biphosphate | cytosol | 2.7.1.11 | ((WP_000604238.1 or WP_000604309.1 or SAG0081_RS113850 or SAG0081_RS111270) and (WP_000640758.1 or SAG0081_RS113445)) or SAG0081_RS117200 or SAG0081_RS111025 | -

Subsystem: Glycolysis/gluconeogenesis